One subsystem of AGORA2 Enterococcus faecium E1258, a genome-scale metabolic model of Enterococcus faecium E1258, version 2.01: 4 reactions and 5 genes.

reaction | equation | compartment | EC | gene rule | PMID
Erythrose 4-phosphate dehydrogenase | D-Erythrose 4-phosphate + Water + Nicotinamide adenine dinucleotide <-> 4-Phospho-D-erythronate + 2 proton + Nicotinamide adenine dinucleotide - reduced | cytosol | 1.2.1.72 | 1138892.3.1029.peg or 1138892.3.418.peg | -
Erythronate 4-phosphate (4per) dehydrogenase | 4-Phospho-D-erythronate + Nicotinamide adenine dinucleotide <-> proton + Nicotinamide adenine dinucleotide - reduced + 2-Oxo-3-hydroxy-4-phosphobutanoate | cytosol | 1.1.1.290 | 1138892.3.1850_4.peg or 1138892.3.2198_4.peg | -
Pyridoxine biosynthesis glutamine amidotransferase | Glyceraldehyde 3-phosphate + L-glutamine + D-ribulose 5-phosphate(2-) -> L-glutamate + 3 Water + proton + hydrogenphosphate + Pyridoxal 5-phosphate | cytosol | 2.4.2.- | - | -
Pyridoxal Kinase | ATP + Pyridoxal -> ADP + proton + Pyridoxal 5-phosphate | cytosol | 2.7.1.35 | 1138892.3.923_12.peg | -

Genes: 1138892.3.1029.peg, 1138892.3.418.peg, 1138892.3.1850_4.peg, 1138892.3.2198_4.peg, 1138892.3.923_12.peg

Subsystem: Vitamin B6 metabolism